One subsystem of Model Exported from COBRA Toolbox (emilpaulitz/PCM), a genome-scale metabolic model of an organism or community that the file does not name: 41 reactions and 20 genes.

reaction | equation | compartment | EC | gene rule | PMID
A-CoA carboxylase | Adenosine 5-triphosphate + [FA0705] CoA 2:0 [Acetyl coenzyme A] + Bicarbonate → Adenosine 5-diphosphate + Orthophosphate + H+, proton + [FA0705] CoA 3:1;O2 [Malonyl-Coenzyme A] | chloroplast | 6.4.1.2 | (AtCg00500 and At2g38040 and At5g15530 and At5g35360) or (AtCg00500 and At2g38040 and At5g16390 and At5g35360) | -
enoyl-(acyl carrier protein) reductase | NADH + H+, proton + [FA0706] 4:1(2E)-acp [But-2-enoyl-(acyl-carrier-protein)] → NAD+ + [FA0706] 4:0-acp [Butyryl-(acyl-carrier-protein)] | chloroplast | 1.3.1.9 | EPI10_017252 | -
ketoacyl-(ACP) synthase I | H+, proton + Malonyl-acyl-carrier-protein + [FA0706] 4:0-acp [Butyryl-(acyl-carrier-protein)] → CO2, carbon dioxide + holo-[acyl-carrier-protein] + [FA0706] 6:1;O-acp [3-Oxohexanoyl-(acyl-carrier-protein)] | chloroplast | 2.3.1.41 | EPI10_015991 or EPI10_018595 or lcl_SMMG02000012.1_prot_KAA3455588.1_1374 | 21081696
malonyl-CoA:[acyl-carrier-protein] S-malonyltransferase | [FA0705] CoA 3:1;O2 [Malonyl-Coenzyme A] + holo-[acyl-carrier-protein] ⇌ CoA + Malonyl-acyl-carrier-protein | chloroplast | 2.3.1.39, 2.3.1.85, 2.3.1.86, 2.3.1.- | lcl_SMMG02000011.1_prot_KAA3456582.1_1118 | -
ketoacyl-(ACP) synthase I | H+, proton + Malonyl-acyl-carrier-protein + [FA0706] 6:0-acp [Hexanoyl-(acyl-carrier-protein)] → CO2, carbon dioxide + holo-[acyl-carrier-protein] + [FA0706] 8:1;O-acp [3-Oxooctanoyl-(acyl-carrier-protein)] | chloroplast | 2.3.1.41 | EPI10_015991 or EPI10_018595 or lcl_SMMG02000012.1_prot_KAA3455588.1_1374 | 21081696
Acyl-[acyl-carrier-protein]:malonyl-[acyl-carrier-protein] C-acyltransferase (decarboxylating) | H+, proton + Malonyl-acyl-carrier-protein + Acetyl-[acyl-carrier protein] ⇌ CO2, carbon dioxide + holo-[acyl-carrier-protein] + [FA0706] 4:0-acp [Acetoacetyl-(acyl-carrier-protein)] | chloroplast | 2.3.1.41 | EPI10_015991 or EPI10_018595 or lcl_SMMG02000006.1_prot_KAA3468261.1_65 or lcl_SMMG02000012.1_prot_KAA3455588.1_1374 | -
3-oxoacyl-(acyl-carrier-protein) reductase | NADPH + H+, proton + [FA0706] 4:0-acp [Acetoacetyl-(acyl-carrier-protein)] → NADP+ + [FA0706] 4:0;3OH-acp [(3R)-3-Hydroxybutanoyl-(acyl-carrier-protein)] | chloroplast | 1.1.1.100 | - | -
3-hydroxyacyl-(acyl-carrier-protein) dehydratase | [FA0706] 4:0;3OH-acp [(3R)-3-Hydroxybutanoyl-(acyl-carrier-protein)] → H2O, water + [FA0706] 4:1(2E)-acp [But-2-enoyl-(acyl-carrier-protein)] | chloroplast | 4.2.1.59 | - | 19101548
decanoyl-[acyl-carrier protein] hydrolase | H2O, water + [FA0706] 10:0-acp [Decanoyl-(acyl-carrier-protein)] ⇌ H+, proton + holo-[acyl-carrier-protein] + Decanoic acid | chloroplast | 3.1.2.21 | EPI10_010898 or EPI10_012466 or EPI10_014225 | -
enoyl-(acyl carrier protein) reductase | NADH + H+, proton + [FA0706] 6:1(2E)-acp [trans-Hex-2-enoyl-(acyl-carrier-protein)] → NAD+ + [FA0706] 6:0-acp [Hexanoyl-(acyl-carrier-protein)] | chloroplast | 1.3.1.9 | EPI10_017252 | -
enoyl-(acyl carrier protein) reductase | NADH + H+, proton + [FA0706] 8:1(2E)-acp [trans-Oct-2-enoyl-(acyl-carrier-protein)] → NAD+ + [FA0706] 8:0-acp [Octanoyl-(acyl-carrier-protein)] | chloroplast | 1.3.1.9 | EPI10_017252 | -
ketoacyl-(ACP) synthase I | H+, proton + Malonyl-acyl-carrier-protein + [FA0706] 8:0-acp [Octanoyl-(acyl-carrier-protein)] → CO2, carbon dioxide + holo-[acyl-carrier-protein] + [FA0706] 10:1;O-acp [3-Oxodecanoyl-(acyl-carrier-protein)] | chloroplast | 2.3.1.41 | EPI10_015991 or EPI10_018595 or lcl_SMMG02000012.1_prot_KAA3455588.1_1374 | 21081696
dodecanoyl-[acyl-carrier-protein] hydrolase | H2O, water + [FA0706] 12:0-acp [Lauroyl-(acyl-carrier-protein)] ⇌ H+, proton + holo-[acyl-carrier-protein] + Dodecanoic acid | chloroplast | 3.1.2.21 | EPI10_010898 or EPI10_012466 or EPI10_014225 | -
enoyl-(acyl carrier protein) reductase | NADH + H+, proton + [FA0706] 10:1(2E)-acp [10:1(2E)-acp [trans-Dec-2-enoyl-(acyl-carrier-protein)]] → NAD+ + [FA0706] 10:0-acp [Decanoyl-(acyl-carrier-protein)] | chloroplast | 1.3.1.9 | EPI10_017252 | -
ketoacyl-(ACP) synthase I | H+, proton + Malonyl-acyl-carrier-protein + [FA0706] 10:0-acp [Decanoyl-(acyl-carrier-protein)] → CO2, carbon dioxide + holo-[acyl-carrier-protein] + [FA0706] 12:1;O-acp [3-Oxododecanoyl-(acyl-carrier-protein)] | chloroplast | 2.3.1.41 | EPI10_015991 or EPI10_018595 or lcl_SMMG02000012.1_prot_KAA3455588.1_1374 | 21081696
octanoyl-[acyl-carrier protein] hydrolase | H2O, water + [FA0706] 8:0-acp [Octanoyl-(acyl-carrier-protein)] ⇌ holo-[acyl-carrier-protein] + Octanoic acid | chloroplast | 3.1.2.21 | EPI10_010898 or EPI10_012466 or EPI10_014225 | -
3-oxoacyl-(acyl-carrier-protein) reductase | NADPH + H+, proton + [FA0706] 12:1;O-acp [3-Oxododecanoyl-(acyl-carrier-protein)] → NADP+ + [FA0706] 12:0;O-acp [(R)-3-Hydroxydodecanoyl-(acyl-carrier-protein)] | chloroplast | 1.1.1.100 | - | -
3-hydroxyacyl-(acyl-carrier-protein) dehydratase | [FA0706] 12:0;O-acp [(R)-3-Hydroxydodecanoyl-(acyl-carrier-protein)] → H2O, water + [FA0706] 12:1(2E)-acp [trans-Dodec-2-enoyl-(acyl-carrier-protein)] | chloroplast | 4.2.1.59 | - | 19101548
hexadecanoyl-[acyl-carrier protein],reduced-ferredoxin:oxygen oxidoreductase (9,10 cis-dehydrogenating) | O2, oxygen + 2 H+, proton + 2 Reduced ferredoxin + [FA0706] 16:0-acp [Hexadecanoyl-[acyl-carrier-protein]] ⇌ 2 H2O, water + 2 Oxidized ferredoxin + Hexadecenoyl-[acyl-carrier protein] | chloroplast | 1.14.19.2 | EPI10_006385 or EPI10_009235 or EPI10_009237 or EPI10_020557 or lcl_SMMG02000003.1_prot_KAA3480097.1_1489 | -
enoyl-(acyl carrier protein) reductase | NADH + H+, proton + [FA0706] 12:1(2E)-acp [trans-Dodec-2-enoyl-(acyl-carrier-protein)] → NAD+ + [FA0706] 12:0-acp [Lauroyl-(acyl-carrier-protein)] | chloroplast | 1.3.1.9 | EPI10_017252 | -
ketoacyl-(ACP) synthase I | H+, proton + Malonyl-acyl-carrier-protein + [FA0706] 12:0-acp [Lauroyl-(acyl-carrier-protein)] → CO2, carbon dioxide + holo-[acyl-carrier-protein] + [FA0706] 14:1;O-acp [3-Oxotetradecanoyl-(acyl-carrier-protein)] | chloroplast | 2.3.1.41 | EPI10_015991 or EPI10_018595 or lcl_SMMG02000012.1_prot_KAA3455588.1_1374 | 21081696
3-oxoacyl-(acyl-carrier-protein) reductase | NADPH + H+, proton + [FA0706] 14:1;O-acp [3-Oxotetradecanoyl-(acyl-carrier-protein)] → NADP+ + [FA0706] 14:0;O-acp [(3R)-3-Hydroxytetradecanoyl-(acyl-carrier-protein)] | chloroplast | 1.1.1.100 | - | -
3-hydroxyacyl-(acyl-carrier-protein) dehydratase | [FA0706] 14:0;O-acp [(3R)-3-Hydroxytetradecanoyl-(acyl-carrier-protein)] → H2O, water + [FA0706] 14:1(2E)-acp [trans-Tetradec-2-enoyl-(acyl-carrier-protein)] | chloroplast | 4.2.1.59 | - | 19101548
enoyl-(acyl carrier protein) reductase | NADH + H+, proton + [FA0706] 14:1(2E)-acp [trans-Tetradec-2-enoyl-(acyl-carrier-protein)] → NAD+ + [FA0706] 14:0-acp [Tetradecanoyl-(acyl-carrier-protein)] | chloroplast | 1.3.1.9 | EPI10_017252 | -
ketoacyl-(ACP) synthase I | H+, proton + Malonyl-acyl-carrier-protein + [FA0706] 14:0-acp [Tetradecanoyl-(acyl-carrier-protein)] → CO2, carbon dioxide + holo-[acyl-carrier-protein] + [FA0706] 16:1;O-acp [3-Oxohexadecanoyl-(acyl-carrier-protein)] | chloroplast | 2.3.1.41 | EPI10_015991 or EPI10_018595 or lcl_SMMG02000012.1_prot_KAA3455588.1_1374 | 21081696
3-oxoacyl-(acyl-carrier-protein) reductase | NADPH + H+, proton + [FA0706] 16:1;O-acp [3-Oxohexadecanoyl-(acyl-carrier-protein)] → NADP+ + [FA0706] 16:0;O-acp [(3R)-3-Hydroxypalmitoyl-(acyl-carrier-protein)] | chloroplast | 1.1.1.100 | - | -
3-hydroxyacyl-(acyl-carrier-protein) dehydratase | [FA0706] 16:0;O-acp [(3R)-3-Hydroxypalmitoyl-(acyl-carrier-protein)] → H2O, water + [FA0706] 16:1(2E)-acp [trans-Hexadec-2-enoyl-(acyl-carrier-protein)] | chloroplast | 4.2.1.59 | - | 19101548
enoyl-(acyl carrier protein) reductase | NADH + H+, proton + [FA0706] 16:1(2E)-acp [trans-Hexadec-2-enoyl-(acyl-carrier-protein)] → NAD+ + [FA0706] 16:0-acp [Hexadecanoyl-[acyl-carrier-protein]] | chloroplast | 1.3.1.9 | EPI10_017252 | -
ketoacyl-(ACP) synthase II | H+, proton + Malonyl-acyl-carrier-protein + [FA0706] 16:0-acp [Hexadecanoyl-[acyl-carrier-protein]] → CO2, carbon dioxide + holo-[acyl-carrier-protein] + [FA0706] 18:1;O-acp [3-Oxostearoyl-(acyl-carrier-protein)] | chloroplast | 2.3.1.179 | lcl_SMMG02000006.1_prot_KAA3468261.1_65 | -
3-oxoacyl-(acyl-carrier-protein) reductase | NADPH + H+, proton + [FA0706] 18:1;O-acp [3-Oxostearoyl-(acyl-carrier-protein)] → NADP+ + [FA0706] 18:0;O-acp [(R)-3-Hydroxyoctadecanoyl-(acyl-carrier-protein)] | chloroplast | 1.1.1.100 | - | -
3-hydroxyacyl-(acyl-carrier-protein) dehydratase | [FA0706] 18:0;O-acp [(R)-3-Hydroxyoctadecanoyl-(acyl-carrier-protein)] → H2O, water + [FA0706] 18:1(2E)-acp [trans-Octadec-2-enoyl-(acyl-carrier-protein)] | chloroplast | 4.2.1.59 | - | 19101548
enoyl-(acyl carrier protein) reductase | NADH + H+, proton + [FA0706] 18:1(2E)-acp [trans-Octadec-2-enoyl-(acyl-carrier-protein)] → NAD+ + [FA0706] 18:0-acp [Stearoyl-(acyl-carrier-protein)] | chloroplast | 1.3.1.9 | EPI10_017252 | -
stearoyl-(acyl-carrier-protein) 9-desaturase | O2, oxygen + 2 H+, proton + 2 Reduced ferredoxin + [FA0706] 18:0-acp [Stearoyl-(acyl-carrier-protein)] → 2 H2O, water + 2 Oxidized ferredoxin + [FA0706] 18:1(9Z)-acp [Oleoyl-(acyl-carrier-protein)] | chloroplast | 1.14.19.2 | EPI10_006385 or EPI10_009235 or EPI10_009237 or EPI10_020557 or lcl_SMMG02000003.1_prot_KAA3480097.1_1489 | 17072561
3-oxoacyl-(acyl-carrier-protein) reductase | NADPH + H+, proton + [FA0706] 6:1;O-acp [3-Oxohexanoyl-(acyl-carrier-protein)] → NADP+ + [FA0706] 6:0;O-acp [(R)-3-Hydroxyhexanoyl-(acyl-carrier-protein)] | chloroplast | 1.1.1.100 | - | -
3-hydroxyacyl-(acyl-carrier-protein) dehydratase | [FA0706] 6:0;O-acp [(R)-3-Hydroxyhexanoyl-(acyl-carrier-protein)] → H2O, water + [FA0706] 6:1(2E)-acp [trans-Hex-2-enoyl-(acyl-carrier-protein)] | chloroplast | 4.2.1.59 | - | 19101548
3-oxoacyl-(acyl-carrier-protein) reductase | NADPH + H+, proton + [FA0706] 8:1;O-acp [3-Oxooctanoyl-(acyl-carrier-protein)] → NADP+ + [FA0706] 8:1;O-acp [(3R)-3-Hydroxyoctanoyl-(acyl-carrier-protein)] | chloroplast | 1.1.1.100 | - | -
3-hydroxyacyl-(acyl-carrier-protein) dehydratase | [FA0706] 8:1;O-acp [(3R)-3-Hydroxyoctanoyl-(acyl-carrier-protein)] → H2O, water + [FA0706] 8:1(2E)-acp [trans-Oct-2-enoyl-(acyl-carrier-protein)] | chloroplast | 4.2.1.59 | - | 19101548
3-oxoacyl-(acyl-carrier-protein) reductase | NADPH + H+, proton + [FA0706] 10:1;O-acp [3-Oxodecanoyl-(acyl-carrier-protein)] → NADP+ + [FA0706] 10:0;O-acp [(R)-3-Hydroxydecanoyl-(acyl-carrier-protein)] | chloroplast | 1.1.1.100 | - | -
3-hydroxyacyl-(acyl-carrier-protein) dehydratase | [FA0706] 10:0;O-acp [(R)-3-Hydroxydecanoyl-(acyl-carrier-protein)] → H2O, water + [FA0706] 10:1(2E)-acp [10:1(2E)-acp [trans-Dec-2-enoyl-(acyl-carrier-protein)]] | chloroplast | 4.2.1.59 | - | 19101548
ketoacyl-(ACP) synthase III | [FA0705] CoA 2:0 [Acetyl coenzyme A] + H+, proton + Malonyl-acyl-carrier-protein → CoA + CO2, carbon dioxide + [FA0706] 4:0-acp [Acetoacetyl-(acyl-carrier-protein)] | chloroplast | 2.3.1.180 | EPI10_017884 | 20547590
acyl-[acyl-carrier-protein]:NAD+ oxidoreductase | NAD+ + Acyl-[acyl-carrier protein] ⇌ NADH + H+, proton + trans-2,3-Dehydroacyl-[acyl-carrier protein] | chloroplast | 1.3.1.9 | EPI10_017252 | -

Subsystem: fatty acid synthesis